Pyruvate metabolism in Firmicutes bacterium HGW-Firmicutes-16
Subsystem of 2013777.0 (lanl/friendlyNets), a genome-scale metabolic model of Firmicutes bacterium HGW-Firmicutes-16. It holds 3 reactions and 3 genes.
The model file names no subsystems; reactions are grouped by the subsystem or pathway that their identifiers have in BiGG, VMH, KEGG or MetaCyc, so a group may be only a fragment of its pathway.

reaction | equation | compartment | EC | gene rule | PMID
rxn00161_c0: (S)-Malate:NADP+ oxidoreductase(oxaloacetate-decarboxylating) | NADP + L-Malate → NADPH + CO2 + Pyruvate | cytosol | 1.1.1.40 | PKM74431.1 | -
rxn00151_c0: ATP:pyruvate,phosphate phosphotransferase | ATP + Phosphate + Pyruvate → PPi + AMP + Phosphoenolpyruvate + 2 H+ | cytosol | 2.7.9.1 | PKM73914.1 | -
rxn00157_c0: Acetyl-CoA:formate C-acetyltransferase | Acetyl-CoA + Formate → CoA + Pyruvate | cytosol | 2.3.1.54 | PKM71668.1 | -

Genes: PKM73914.1, PKM74431.1, PKM71668.1